A KEGG organism pathway
Organism: Sulfurospirillum diekertiae ACSTCE (Prokaryotes > Bacteria > Campylobacterota > Sulfurospirillum)
Genes are placed on KEGG's reference pathway by orthology. The organism may not use every step.
Only part of this genome's gene assignments is listed here.

Reaction sequence 1
Step 1: Sedoheptulose 7-phosphate <=> D-glycero-beta-D-manno-Heptose 7-phosphate (R05645, EC 5.3.1.28). Catalysed by D-sedoheptulose 7-phosphate isomerase: gmhA (FA592_03885).
Step 2: D-glycero-beta-D-manno-Heptose 7-phosphate => D-glycero-beta-D-manno-Heptose 1,7-bisphosphate. ATP + D-glycero-beta-D-manno-Heptose 7-phosphate <=> ADP + D-glycero-beta-D-manno-Heptose 1,7-bisphosphate (R05646, EC 2.7.1.167). Catalysed by D-beta-D-heptose 7-phosphate kinase / D-beta-D-heptose 1-phosphate adenosyltransferase: rfaE1 (FA592_03890).
Step 3: D-glycero-beta-D-manno-Heptose 1,7-bisphosphate => D-glycero-beta-D-manno-Heptose 1-phosphate. D-glycero-beta-D-manno-Heptose 1,7-bisphosphate + H2O <=> D-glycero-beta-D-manno-Heptose 1-phosphate + Orthophosphate (R05647, EC 3.1.3.82). Catalysed by D-glycero-D-manno-heptose 1,7-bisphosphate phosphatase: gmhB (FA592_03900).
Step 4: D-glycero-beta-D-manno-Heptose 1-phosphate => ADP-D-glycero-beta-D-manno-heptose. ATP + D-glycero-beta-D-manno-Heptose 1-phosphate <=> Diphosphate + ADP-D-glycero-beta-D-manno-heptose (R05644, EC 2.7.7.70). Catalysed by D-beta-D-heptose 7-phosphate kinase / D-beta-D-heptose 1-phosphate adenosyltransferase: rfaE1.
Step 5: ADP-D-glycero-beta-D-manno-heptose <=> ADP-L-glycero-beta-D-manno-heptose (R05176, EC 5.1.3.20). Catalysed by ADP-L-glycero-D-manno-heptose 6-epimerase: rfaD (FA592_03895).

Reaction sequence 2
Step 1: D-Glucose 1-phosphate => dTDP-glucose. dTTP + D-Glucose 1-phosphate <=> Diphosphate + dTDP-glucose (R02328, EC 2.7.7.24). Catalysed by glucose-1-phosphate thymidylyltransferase: rfbA (FA592_03835), rfbA (FA592_04130).
Step 2: dTDP-glucose => dTDP-4-oxo-6-deoxy-D-glucose. dTDP-glucose <=> dTDP-4-oxo-6-deoxy-D-glucose + H2O (R06513, EC 4.2.1.46). Catalysed by dTDP-glucose 4,6-dehydratase: rfbB (FA592_03830), rfbB (FA592_04125).
Step 3: dTDP-4-oxo-6-deoxy-D-glucose <=> dTDP-4-dehydro-beta-L-rhamnose (R06514, EC 5.1.3.13). Catalysed by dTDP-4-dehydrorhamnose 3,5-epimerase: rfbC (FA592_03820).
Step 4: dTDP-4-dehydro-beta-L-rhamnose => dTDP-L-rhamnose. dTDP-L-rhamnose + NADP+ <=> dTDP-4-dehydro-beta-L-rhamnose + NADPH + H+ (R02777, EC 1.1.1.133). Catalysed by dTDP-4-dehydrorhamnose reductase: rfbD (FA592_03815).

Reaction sequence 3 (genes listed for only part of it)
Step 1: D-Ribulose 5-phosphate <=> D-Arabinose 5-phosphate. Reaction R01530.
Step 2: D-Arabinose 5-phosphate => 3-Deoxy-D-manno-octulosonate 8-phosphate. 3-Deoxy-D-manno-octulosonate 8-phosphate + Orthophosphate <=> Phosphoenolpyruvate + D-Arabinose 5-phosphate + H2O (R03254, EC 2.5.1.55). Catalysed by 2-dehydro-3-deoxyphosphooctonate aldolase (KDO 8-P synthase): kdsA (FA592_03655).
Step 3: 3-Deoxy-D-manno-octulosonate 8-phosphate => 3-Deoxy-D-manno-octulosonate. Reaction R03350.
Step 4: 3-Deoxy-D-manno-octulosonate => CMP-3-deoxy-D-manno-octulosonate. CTP + 3-Deoxy-D-manno-octulosonate <=> Diphosphate + CMP-3-deoxy-D-manno-octulosonate (R03351, EC 2.7.7.38). Catalysed by 3-deoxy-manno-octulosonate cytidylyltransferase (CMP-KDO synthetase): kdsB (FA592_01090).

Reaction sequence 4 (genes listed for only part of it)
Step 1: UDP-N-acetyl-alpha-D-glucosamine => UDP-2-acetamido-2,6-dideoxy-beta-L-arabino-hexos-4-ulose. UDP-N-acetyl-alpha-D-glucosamine <=> UDP-2-acetamido-2,6-dideoxy-beta-L-arabino-hexos-4-ulose + H2O (R09697, EC 4.2.1.115). Catalysed by UDP-N-acetylglucosamine 4,6-dehydratase: pseB (FA592_06760).
Step 2: UDP-2-acetamido-2,6-dideoxy-beta-L-arabino-hexos-4-ulose => UDP-4-amino-4,6-dideoxy-N-acetyl-beta-L-altrosamine. UDP-4-amino-4,6-dideoxy-N-acetyl-beta-L-altrosamine + 2-Oxoglutarate <=> UDP-2-acetamido-2,6-dideoxy-beta-L-arabino-hexos-4-ulose + L-Glutamate (R09825, EC 2.6.1.92). Catalysed by UDP-4-amino-4,6-dideoxy-L-N-acetyl-beta-L-altrosamine transaminase: pseC (FA592_06765).
Step 3: UDP-4-amino-4,6-dideoxy-N-acetyl-beta-L-altrosamine => UDP-2,4-bis(acetamido)-2,4,6-trideoxy-beta-L-altropyranose. UDP-4-amino-4,6-dideoxy-N-acetyl-beta-L-altrosamine + Acetyl-CoA <=> UDP-2,4-bis(acetamido)-2,4,6-trideoxy-beta-L-altropyranose + CoA (R09842, EC 2.3.1.202). Catalysed by UDP-4-amino-4,6-dideoxy-N-acetyl-beta-L-altrosamine N-acetyltransferase: pseH (FA592_06790).
Step 4: UDP-2,4-bis(acetamido)-2,4,6-trideoxy-beta-L-altropyranose => 2,4-Bis(acetamido)-2,4,6-trideoxy-beta-L-altropyranose. UDP-2,4-bis(acetamido)-2,4,6-trideoxy-beta-L-altropyranose + H2O <=> 2,4-Bis(acetamido)-2,4,6-trideoxy-beta-L-altropyranose + UDP (R09834, EC 3.6.1.57). Catalysed by UDP-2,4-diacetamido-2,4,6-trideoxy-beta-L-altropyranose hydrolase: pseG (FA592_06775).
Step 5: 2,4-Bis(acetamido)-2,4,6-trideoxy-beta-L-altropyranose => Pseudaminic acid. Reaction R09841.
Step 6: Pseudaminic acid => CMP-pseudaminic acid. Pseudaminic acid + CTP <=> CMP-pseudaminic acid + Diphosphate (R09843, EC 2.7.7.81). Catalysed by pseudaminic acid cytidylyltransferase: pseF (FA592_06770).

Reaction sequence 5 (genes listed for only part of it)
Step 1: D-Glucose 1-phosphate <=> CDP-glucose. CTP + D-Glucose 1-phosphate <=> Diphosphate + CDP-glucose (R00956, EC 2.7.7.33). Catalysed by glucose-1-phosphate cytidylyltransferase: rfbF (FA592_03810).
Step 2: CDP-glucose => CDP-4-dehydro-6-deoxy-D-glucose. CDP-glucose <=> CDP-4-dehydro-6-deoxy-D-glucose + H2O (R02426, EC 4.2.1.45). Catalysed by CDP-glucose 4,6-dehydratase: rfbG (FA592_03805).
Step 3: CDP-4-dehydro-6-deoxy-D-glucose => CDP-4-dehydro-3,6-dideoxy-D-glucose. CDP-4-dehydro-3,6-dideoxy-D-glucose + NAD+ + H2O <=> CDP-4-dehydro-6-deoxy-D-glucose + NADH + H+ (R03391, EC 1.17.1.1). Catalysed by CDP-4-dehydro-6-deoxyglucose reductase, E1: rfbH (FA592_03790). Alternatively: CDP-4-dehydro-3,6-dideoxy-D-glucose + NADP+ + H2O <=> CDP-4-dehydro-6-deoxy-D-glucose + NADPH + H+ (R03392, EC 1.17.1.1). Catalysed by CDP-4-dehydro-6-deoxyglucose reductase, E1: rfbH.
Step 4: CDP-4-dehydro-3,6-dideoxy-D-glucose => CDP-abequose. Reaction R08711.

Reaction sequence 6 (genes listed for only part of it)
Step 1: Sedoheptulose 7-phosphate <=> D-glycero-alpha-D-manno-Heptose 7-phosphate (R09769, EC 5.3.1.28). Catalysed by D-sedoheptulose 7-phosphate isomerase: gmhA.
Step 2: D-glycero-alpha-D-manno-Heptose 7-phosphate => D-glycero-alpha-D-manno-Heptose 1,7-bisphosphate. Reaction R09770.
Step 3: D-glycero-alpha-D-manno-Heptose 1,7-bisphosphate => D-glycero-alpha-D-manno-Heptose 1-phosphate. D-glycero-alpha-D-manno-Heptose 1,7-bisphosphate + H2O <=> D-glycero-alpha-D-manno-Heptose 1-phosphate + Orthophosphate (R09771, EC 3.1.3.83). Catalysed by D-glycero-D-manno-heptose 1,7-bisphosphate phosphatase: gmhB.
Step 4: D-glycero-alpha-D-manno-Heptose 1-phosphate => GDP-D-glycero-alpha-D-manno-heptose. Reaction R09772.

Further reactions
  UDP-N-acetyl-alpha-D-glucosamine => UDP-2-acetamido-4-dehydro-2,6-dideoxyglucose. UDP-N-acetyl-alpha-D-glucosamine <=> UDP-2-acetamido-4-dehydro-2,6-dideoxyglucose + H2O (R10266, EC 4.2.1.135). Catalysed by UDP-N-acetylglucosamine 4,6-dehydratase: pglF (FA592_03745).
  dTDP-4-oxo-6-deoxy-D-glucose => dTDP-4-amino-4,6-dideoxy-D-galactose. dTDP-4-amino-4,6-dideoxy-D-galactose + 2-Oxoglutarate <=> dTDP-4-oxo-6-deoxy-D-glucose + L-Glutamate (R04438, EC 2.6.1.59). Catalysed by dTDP-4-amino-4,6-dideoxygalactose transaminase: rffA (FA592_08860).
  GDP-mannose => GDP-4-dehydro-6-deoxy-D-mannose. GDP-mannose <=> GDP-4-dehydro-6-deoxy-D-mannose + H2O (R00888, EC 4.2.1.47). Catalysed by GDPmannose 4,6-dehydratase: gmd (FA592_04070).
  D-Glucose 1-phosphate <=> UDP-glucose. UTP + D-Glucose 1-phosphate <=> Diphosphate + UDP-glucose (R00289, EC 2.7.7.9). Catalysed by UTP--glucose-1-phosphate uridylyltransferase: galU (FA592_07455).
  N-Acetyl-alpha-D-glucosamine 1-phosphate => UDP-N-acetyl-alpha-D-glucosamine. UTP + N-Acetyl-alpha-D-glucosamine 1-phosphate <=> Diphosphate + UDP-N-acetyl-alpha-D-glucosamine (R00416, EC 2.7.7.23). Catalysed by bifunctional UDP-N-acetylglucosamine pyrophosphorylase / glucosamine-1-phosphate N-acetyltransferase: glmU (FA592_13190).

This pathway is O-Antigen nucleotide sugar biosynthesis - Sulfurospirillum diekertiae ACSTCE.
KEGG pathway sult00541
Class: Metabolism > Glycan biosynthesis and metabolism

Modules complete in this genome
  CMP-KDO biosynthesis, ribulose-5P => CMP-KDO (M00063)
  ADP-LDmanHep biosynthesis, sedoheptulose-7P => ADP-LDmanHep (M00064)
  dTDP-L-Rha biosynthesis, Glc-1P => dTDP-L-Rha (M00793)
  GDP-6-deoxy-Tal biosynthesis, GDP-Man => GDP-6-deoxy-Tal (M01019)
